Alanine, aspartate and glutamate metabolism in Neisseria lactamica 020-06
Subsystem of KBase model GCF_000196295.1, a genome-scale metabolic model of Neisseria lactamica 020-06. It holds 12 reactions and 12 genes.
The model file names no subsystems; reactions are grouped by the subsystem or pathway that their identifiers have in BiGG, VMH, KEGG or MetaCyc, so a group may be only a fragment of its pathway.

1. L-Aspartic acid:oxygen oxidoreductase (deaminating) (rxn00262_c0), EC 1.4.3.16, 1.4.3.2
   H2O + O2 + L-Aspartate => NH3 + H2O2 + Oxaloacetate  (cytosol)
   Genes: NLA_RS03505 and NLA_RS02355
   KEGG R00357

2. L-Aspartate:2-oxoglutarate aminotransferase (rxn00260_c0), EC 2.6.1.1
   2-Oxoglutarate + L-Aspartate <=> L-Glutamate + Oxaloacetate  (cytosol)
   Genes: NLA_RS08785
   KEGG R00355

3. L-glutamine:D-fructose-6-phosphate isomerase (deaminating) (rxn00555_c0), EC 2.6.1.16
   L-Glutamine + D-fructose-6-phosphate <=> L-Glutamate + D-Glucosamine phosphate  (cytosol)
   Genes: NLA_RS00030
   KEGG R00768

4. (S)-1-pyrroline-5-carboxylate:NAD+ oxidoreductase (rxn00503_c0), EC 1.5.1.12
   2 H2O + NAD + 1-Pyrroline-5-carboxylate <=> NADH + L-Glutamate + H+  (cytosol)
   Genes: NLA_RS02395
   KEGG R00707

5. L-Glutamate:NAD+ oxidoreductase (deaminating) (rxn00182_c0), EC 1.4.1.2, 1.4.1.3, 1.4.1.4
   H2O + NAD + L-Glutamate <=> NADH + NH3 + 2-Oxoglutarate + H+  (cytosol)
   Genes: NLA_RS04235
   KEGG R00243

6. L-Glutamate:NADP+ oxidoreductase (deaminating) (rxn00184_c0), EC 1.4.1.3, 1.4.1.4
   H2O + NADP + L-Glutamate <=> NADPH + NH3 + 2-Oxoglutarate + H+  (cytosol)
   Genes: NLA_RS02985
   KEGG R00248

7. L-Glutamate:ammonia ligase (ADP-forming) (rxn00187_c0), EC 6.3.1.2
   ATP + NH3 + L-Glutamate => ADP + Phosphate + L-Glutamine + H+  (cytosol)
   Genes: NLA_RS02225
   KEGG R00253

8. L-aspartate:L-glutamine amido-ligase (AMP-forming) (rxn00416_c0), EC 6.3.5.4
   H2O + ATP + L-Aspartate + L-Glutamine => PPi + AMP + L-Glutamate + 2 H+ + L-Asparagine  (cytosol)
   KEGG R00578

9. Succinate-semialdehyde:NAD+ oxidoreductase (rxn00508_c0), EC 1.2.1.16, 1.2.1.24
   H2O + NAD + 4-Oxobutanoate => NADH + Succinate + 2 H+  (cytosol)
   Genes: NLA_RS06165
   KEGG R00713

10. L-Citrulline:L-aspartate ligase (AMP-forming) (rxn01434_c0), EC 6.3.4.5
   ATP + L-Aspartate + Citrulline <=> PPi + AMP + 2 H+ + L-Argininosuccinate  (cytosol)
   Genes: NLA_RS10465
   KEGG R01954

11. 2-(Nomega-L-arginino)succinate arginine-lyase (fumarate-forming) (rxn00802_c0), EC 4.3.2.1
   L-Argininosuccinate <=> L-Arginine + Fumarate  (cytosol)
   Genes: NLA_RS08270
   KEGG R01086

12. L-Aspartate ammonia-lyase (rxn00347_c0), EC 3.5.1.38, 4.3.1.1
   L-Aspartate <=> NH3 + Fumarate  (cytosol)
   Genes: NLA_RS05650
   KEGG R00490

Genes: NLA_RS03505, NLA_RS02355, NLA_RS08270, NLA_RS00030, NLA_RS02395, NLA_RS04235, NLA_RS06165, NLA_RS02225, NLA_RS02985, NLA_RS08785, NLA_RS10465, NLA_RS05650